sedoheptulose bisphosphate bypass in an organism or community that the file does not name
Subsystem of 382_genome (pavan-kumar-s/community_modelling), a genome-scale metabolic model of an organism or community that the file does not name. It holds 4 reactions and 1 gene.

1. D-fructose-1,6-bisphosphate D-glyceraldehyde-3-phosphate-lyase (glycerone-phosphate-forming), EC 4.1.2.13, 4.1.2.7
   D-fructose-1,6-bisphosphate <-> Glycerone-phosphate + Glyceraldehyde3-phosphate  (cytosol)
   Genes: NODE_1_712876_711827

2. Sedoheptulose 1,7-bisphosphate D-glyceraldehyde-3-phosphate-lyase, EC 4.1.2.13, 4.1.2.7
   Sedoheptulose 1,7-bisphosphate <-> Glycerone-phosphate + D-Erythrose4-phosphate  (cytosol)
   Genes: NODE_1_712876_711827

3. D-Fructose 1-phosphate D-glyceraldehyde-3-phosphate-lyase, EC 4.1.2.13, 4.1.2.7
   D-fructose-1-phosphate <-> Glycerone-phosphate + D-Glyceraldehyde  (cytosol)
   Genes: NODE_1_712876_711827

4. beta-D-fructose-1,6-bisphosphate D-glyceraldehyde-3-phosphate-lyase (glycerone-phosphate-forming), EC 4.1.2.13, 4.1.2.7
   1,6-di-O-phosphonato-beta-D-fructofuranose <-> Glycerone-phosphate + Glyceraldehyde3-phosphate  (cytosol)
   Genes: NODE_1_712876_711827